# Metabolic pathways - Epinephelus fuscoguttatus (brown-marbled grouper) (part 3 of 13)
KEGG pathway efo01100
Organism: Epinephelus fuscoguttatus (brown-marbled grouper) (Eukaryotes > Animals > Fishes > other Teleostei)
The steps and any description are KEGG's general ones. This genome's genes are matched to them by orthology.

Adenine ribonucleotide degradation, AMP => Urate (module M00958, complete in this genome)
(3) From the substrate of step 1: AMP <=> Adenosine. AMP + H2O <=> Adenosine + Orthophosphate (R00183, EC 3.1.3.5). Catalysed by 5'-nucleotidase: nt5c2l1, 125880947, nt5c2b, 125886765, 125897048, 125900500, nt5c2a, nt5c1aa; 5'-nucleotidase: nt5e, 125901160, 125905187, 125905188.
(4) Adenosine <=> Inosine. Adenosine + H2O <=> Inosine + Ammonia (R01560, EC 3.5.4.4). Catalysed by adenosine deaminase: ada (125891856); purine-nucleoside/S-methyl-5'-thioadenosine phosphorylase / adenosine deaminase: lacc1; adenosine deaminase CECR1: ada2b (125882670), ada2a (125887326).
(5) Inosine <=> Hypoxanthine. Inosine + Orthophosphate <=> Hypoxanthine + alpha-D-Ribose 1-phosphate (R01863, EC 2.4.2.1). Catalysed by purine-nucleoside phosphorylase: pnp5a (125884197), pnp4a (125886274), pnp6 (125887269), pnp4b (125893214), pnp5b (125902397); purine-nucleoside/S-methyl-5'-thioadenosine phosphorylase / adenosine deaminase: lacc1.
(6) Hypoxanthine <=> Xanthine. Hypoxanthine + NAD+ + H2O <=> Xanthine + NADH + H+ (R01768, EC 1.17.1.4). Catalysed by xanthine dehydrogenase/oxidase: xdh (125885130). Alternatively: Hypoxanthine + Oxygen + H2O <=> Xanthine + Hydrogen peroxide (R01769, EC 1.17.3.2). Catalysed by xanthine dehydrogenase/oxidase: xdh.
(7) Xanthine <=> Urate. Xanthine + NAD+ + H2O <=> Urate + NADH + H+ (R02103, EC 1.17.1.4). Catalysed by xanthine dehydrogenase/oxidase: xdh. Alternatively: Xanthine + H2O + Oxygen <=> Urate + Hydrogen peroxide (R02107, EC 1.17.3.2). Catalysed by xanthine dehydrogenase/oxidase: xdh.

Deoxyribonucleotide biosynthesis, ADP/GDP/CDP/UDP => dATP/dGTP/dCTP/dUTP (module M00053, complete in this genome)
(1) ADP <=> dADP. dADP + Thioredoxin disulfide + H2O <=> Thioredoxin + ADP (R02017, EC 1.17.4.1). Catalysed by ribonucleoside-diphosphate reductase subunit M1: 125889283, 125898128; ribonucleoside-diphosphate reductase subunit M2: 125897177, 125897495, rrm2b (125905256).
(2) dADP <=> dATP. ATP + dADP <=> ADP + dATP (R01137, EC 2.7.4.6). Catalysed by nucleoside-diphosphate kinase: nme3 (125878952), nme4 (125878955), 125879643, 125880899, nme7 (125895697), nme6 (125896559); adenylate/nucleoside-diphosphate kinase: ak9 (125896644).
(3) New starting compound: GDP <=> dGDP. dGDP + Thioredoxin disulfide + H2O <=> GDP + Thioredoxin (R02019, EC 1.17.4.1). Catalysed by ribonucleoside-diphosphate reductase subunit M1: 125889283, 125898128; ribonucleoside-diphosphate reductase subunit M2: 125897177, 125897495, rrm2b.
(4) dGDP <=> dGTP. ATP + dGDP <=> ADP + dGTP (R01857, EC 2.7.4.6). Catalysed by nucleoside-diphosphate kinase: nme3, nme4, 125879643, 125880899, nme7, nme6; adenylate/nucleoside-diphosphate kinase: ak9.
(5) New starting compound: CDP <=> dCDP. dCDP + Thioredoxin disulfide + H2O <=> Thioredoxin + CDP (R02024, EC 1.17.4.1). Catalysed by ribonucleoside-diphosphate reductase subunit M1: 125889283, 125898128; ribonucleoside-diphosphate reductase subunit M2: 125897177, 125897495, rrm2b.
(6) dCDP <=> dCTP. ATP + dCDP <=> ADP + dCTP (R02326, EC 2.7.4.6). Catalysed by nucleoside-diphosphate kinase: nme3, nme4, 125879643, 125880899, nme7, nme6; adenylate/nucleoside-diphosphate kinase: ak9.
(7) New starting compound: UDP <=> dUDP. dUDP + Thioredoxin disulfide + H2O <=> Thioredoxin + UDP (R02018, EC 1.17.4.1). Catalysed by ribonucleoside-diphosphate reductase subunit M1: 125889283, 125898128; ribonucleoside-diphosphate reductase subunit M2: 125897177, 125897495, rrm2b.
(8) dUDP <=> dUTP. ATP + dUDP <=> ADP + dUTP (R02331, EC 2.7.4.6). Catalysed by nucleoside-diphosphate kinase: nme3, nme4, 125879643, 125880899, nme7, nme6; adenylate/nucleoside-diphosphate kinase: ak9.

N-glycan biosynthesis, complex type (module M00075, complete in this genome)
(1) (GlcNAc)3 (Man)5 (Asn)1 <=> (GlcNAc)3 (Man)3 (Asn)1. G00013 + 2 H2O <=> G00014 + 2 alpha-D-Mannose (R05984, EC 3.2.1.114). Catalysed by alpha-mannosidase II: man2a2 (125887197), man2a1 (125906294).
(2) (GlcNAc)3 (Man)3 (Asn)1 <=> (GlcNAc)4 (Man)3 (Asn)1. UDP-N-acetyl-D-glucosamine + G00014 <=> UDP + G00015 (R05985, EC 2.4.1.143). Catalysed by alpha-1,6-mannosyl-glycoprotein beta-1,2-N-acetylglucosaminyltransferase: mgat2 (125897284), si:ch73-91k6.2 (125897386).
(3) (GlcNAc)4 (Man)3 (Asn)1 <=> (GlcNAc)5 (Man)3 (Asn)1. UDP-N-acetyl-D-glucosamine + G00015 <=> UDP + G00019 (R05986, EC 2.4.1.144). Catalysed by beta-1,4-mannosyl-glycoprotein beta-1,4-N-acetylglucosaminyltransferase: mgat3b (125885434).
(4) From the product of step 2: (GlcNAc)4 (Man)3 (Asn)1 <=> (GlcNAc)5 (Man)3 (Asn)1. UDP-N-acetyl-D-glucosamine + G00015 <=> UDP + G00020 (R05987, EC 2.4.1.145). Catalysed by alpha-1,3-mannosylglycoprotein beta-1,4-N-acetylglucosaminyltransferase A/B: zgc:154054 (125894078), mgat4b (125894808), mgat4a (125899874).
(5) (GlcNAc)5 (Man)3 (Asn)1 <=> (GlcNAc)6 (Man)3 (Asn)1. UDP-N-acetyl-D-glucosamine + G00020 <=> UDP + G00021 (R05991, EC 2.4.1.155). Catalysed by alpha-1,3(6)-mannosylglycoprotein beta-1,6-N-acetyl-glucosaminyltransferase: mgat5 (125884675), 125899720.
(6) (GlcNAc)6 (Man)3 (Asn)1 <=> (GlcNAc)7 (Man)3 (Asn)1. Reaction R05992. No gene is listed for this step.
(7) From the product of step 2: (GlcNAc)4 (Man)3 (Asn)1 <=> Core fucose. GDP-L-fucose + G00015 <=> GDP + Core fucose (R05988, EC 2.4.1.68). Catalysed by glycoprotein 6-alpha-L-fucosyltransferase: fut8b (125897190).
(8) Core fucose <=> (Gal)2 (GlcNAc)4 (LFuc)1 (Man)3 (Asn)1. 2 UDP-D-galactose + Core fucose <=> 2 UDP + G00017 (R05989, EC 2.4.1.38). Catalysed by beta-1,4-galactosyltransferase 1: 125881893, 125881895, 125881896, 125881897, 125881898, 125882295, b4galt1l (125894959); beta-1,4-galactosyltransferase 2: b4galt2 (125902156); beta-1,4-galactosyltransferase 3: b4galt3 (125891348), si:dkey-199f5.8 (125892903).
(9) (Gal)2 (GlcNAc)4 (LFuc)1 (Man)3 (Asn)1 <=> DS 3. 2 CMP-N-acetylneuraminate + G00017 <=> 2 CMP + DS 3 (R05990, EC 2.4.3.1). Catalysed by beta-galactoside alpha-2,6-sialyltransferase (sialyltransferase 1): st6gal1 (125898751).

Heparan sulfate degradation (module M00078, complete in this genome)
(1) Heparan sulfate <=> (GlcA)2 (GlcN)1 (GlcNAc)1 (LIdoA)1 (S)4. Heparan sulfate + H2O <=> Heparan sulfate + G13034 (R07811, EC 3.2.1.166, 3.2.1.-). Catalysed by heparanase: hpse (125906016); heparanase 2: hpse2 (125903746).
(2) (GlcA)2 (GlcN)1 (GlcNAc)1 (LIdoA)1 (S)4 <=> (GlcA)2 (GlcN)1 (GlcNAc)1 (LIdoA)1 (S)3. G13034 + H2O <=> G13035 + Sulfate (R07812, EC 3.1.6.13). Catalysed by iduronate 2-sulfatase: ids (125894451).
(3) (GlcA)2 (GlcN)1 (GlcNAc)1 (LIdoA)1 (S)3 <=> (GlcA)2 (GlcN)1 (GlcNAc)1 (S)3. G13035 + H2O <=> G13036 + L-Iduronic acid (R07813, EC 3.2.1.76). Catalysed by L-iduronidase: idua (125890999).
(4) (GlcA)2 (GlcN)1 (GlcNAc)1 (S)3 <=> (GlcA)2 (GlcN)1 (GlcNAc)1 (S)2. G13036 + H2O <=> G13037 + Sulfate (R07814, EC 3.10.1.1). Catalysed by N-sulfoglucosamine sulfohydrolase: sgsh (125884186).
(5) (GlcA)2 (GlcN)1 (GlcNAc)1 (S)2 <=> (GlcA)2 (GlcNAc)2 (S)2. Acetyl-CoA + G13037 <=> CoA + G13038 (R07815, EC 2.3.1.78). Catalysed by heparan-alpha-glucosaminide N-acetyltransferase: hgsnat (125886622), si:dkey-192p21.6 (125903142).
(6) (GlcA)2 (GlcNAc)2 (S)2 <=> (GlcA)2 (GlcNAc)1 (S)2. G13038 + H2O <=> G13039 + N-Acetyl-D-glucosamine (R07816, EC 3.2.1.50). Catalysed by alpha-N-acetylglucosaminidase: naglu (125880993).
(7) (GlcA)2 (GlcNAc)1 (S)2 <=> (GlcA)2 (GlcNAc)1 (S)1. Reaction R07817. No gene is listed for this step.
(8) (GlcA)2 (GlcNAc)1 (S)1 <=> (GlcA)1 (GlcNAc)1 (S)1. G13040 + H2O <=> G09660 + D-Glucuronate (R07818, EC 3.2.1.31). Catalysed by beta-glucuronidase: gusb.
(9) (GlcA)1 (GlcNAc)1 (S)1 <=> (GlcA)1 (GlcNAc)1. G09660 + H2O <=> G02632 + Sulfate (R07819, EC 3.1.6.14). Catalysed by N-acetylglucosamine-6-sulfatase: gnsa (125883100), gnsb (125906066).

beta-Oxidation, peroxisome, VLCFA (module M00861, complete in this genome)
(1) (6Z,9Z,12Z,15Z,18Z,21Z)-Tetracosahexaenoyl-CoA => (2E,6Z,9Z,12Z,15Z,18Z,21Z)-Tetracosaheptaenoyl-CoA. (6Z,9Z,12Z,15Z,18Z,21Z)-Tetracosahexaenoyl-CoA + Oxygen <=> (2E,6Z,9Z,12Z,15Z,18Z,21Z)-Tetracosaheptaenoyl-CoA + Hydrogen peroxide (R07934, EC 1.3.3.6). Catalysed by acyl-CoA oxidase: acox3, acox1.
(2) (2E,6Z,9Z,12Z,15Z,18Z,21Z)-Tetracosaheptaenoyl-CoA => (3R,6Z,9Z,12Z,15Z,18Z,21Z)-3-Hydroxytetracosahexaenoyl-CoA. (3R,6Z,9Z,12Z,15Z,18Z,21Z)-3-Hydroxytetracosahexaenoyl-CoA <=> (2E,6Z,9Z,12Z,15Z,18Z,21Z)-Tetracosaheptaenoyl-CoA + H2O (R07935, EC 4.2.1.119). Catalysed by (3R)-3-hydroxyacyl-CoA dehydrogenase / 3a,7a,12a-trihydroxy-5b-cholest-24-enoyl-CoA hydratase / enoyl-CoA hydratase 2: hsd17b4 (125890843).
(3) (3R,6Z,9Z,12Z,15Z,18Z,21Z)-3-Hydroxytetracosahexaenoyl-CoA => (6Z,9Z,12Z,15Z,18Z,21Z)-3-Oxotetracosahexaenoyl-CoA. (3R,6Z,9Z,12Z,15Z,18Z,21Z)-3-Hydroxytetracosahexaenoyl-CoA + NAD+ <=> (6Z,9Z,12Z,15Z,18Z,21Z)-3-Oxotetracosahexaenoyl-CoA + NADH + H+ (R07936, EC 1.1.1.-). Catalysed by (3R)-3-hydroxyacyl-CoA dehydrogenase / 3a,7a,12a-trihydroxy-5b-cholest-24-enoyl-CoA hydratase / enoyl-CoA hydratase 2: hsd17b4.
(4) (6Z,9Z,12Z,15Z,18Z,21Z)-3-Oxotetracosahexaenoyl-CoA => (4Z,7Z,10Z,13Z,16Z,19Z)-Docosahexaenoyl-CoA. (4Z,7Z,10Z,13Z,16Z,19Z)-Docosahexaenoyl-CoA + Acetyl-CoA <=> CoA + (6Z,9Z,12Z,15Z,18Z,21Z)-3-Oxotetracosahexaenoyl-CoA (R07937, EC 2.3.1.16, 2.3.1.176). Catalysed by acetyl-CoA acyltransferase 1: acaa1; sterol carrier protein 2: scp2a (125902066).
(5) New starting compound: (6Z,9Z,12Z,15Z,18Z)-Tetracosapentaenoyl-CoA => (2E,6Z,9Z,12Z,15Z,18Z)-Tetracosahexaenoyl-CoA. (6Z,9Z,12Z,15Z,18Z)-Tetracosapentaenoyl-CoA + Oxygen <=> (2E,6Z,9Z,12Z,15Z,18Z)-Tetracosahexaenoyl-CoA + Hydrogen peroxide (R07950, EC 1.3.3.6). Catalysed by acyl-CoA oxidase: acox3, acox1.
(6) (2E,6Z,9Z,12Z,15Z,18Z)-Tetracosahexaenoyl-CoA => (3R,6Z,9Z,12Z,15Z,18Z)-3-Hydroxytetracosapentaenoyl-CoA. (3R,6Z,9Z,12Z,15Z,18Z)-3-Hydroxytetracosapentaenoyl-CoA <=> (2E,6Z,9Z,12Z,15Z,18Z)-Tetracosahexaenoyl-CoA + H2O (R07951, EC 4.2.1.119). Catalysed by (3R)-3-hydroxyacyl-CoA dehydrogenase / 3a,7a,12a-trihydroxy-5b-cholest-24-enoyl-CoA hydratase / enoyl-CoA hydratase 2: hsd17b4.
(7) (3R,6Z,9Z,12Z,15Z,18Z)-3-Hydroxytetracosapentaenoyl-CoA => (6Z,9Z,12Z,15Z,18Z)-3-Oxotetracosapentaenoyl-CoA. (3R,6Z,9Z,12Z,15Z,18Z)-3-Hydroxytetracosapentaenoyl-CoA + NAD+ <=> (6Z,9Z,12Z,15Z,18Z)-3-Oxotetracosapentaenoyl-CoA + NADH + H+ (R07952, EC 1.1.1.-). Catalysed by (3R)-3-hydroxyacyl-CoA dehydrogenase / 3a,7a,12a-trihydroxy-5b-cholest-24-enoyl-CoA hydratase / enoyl-CoA hydratase 2: hsd17b4.
(8) (6Z,9Z,12Z,15Z,18Z)-3-Oxotetracosapentaenoyl-CoA => (4Z,7Z,10Z,13Z,16Z)-Docosapentaenoyl-CoA. (4Z,7Z,10Z,13Z,16Z)-Docosapentaenoyl-CoA + Acetyl-CoA <=> CoA + (6Z,9Z,12Z,15Z,18Z)-3-Oxotetracosapentaenoyl-CoA (R07953, EC 2.3.1.16, 2.3.1.176). Catalysed by acetyl-CoA acyltransferase 1: acaa1; sterol carrier protein 2: scp2a.

Heme biosynthesis, animals and fungi, glycine => heme (module M00868, complete in this genome)
(1) Glycine <=> 5-Aminolevulinate. Succinyl-CoA + Glycine <=> 5-Aminolevulinate + CoA + CO2 (R00830, EC 2.3.1.37). Catalysed by 5-aminolevulinate synthase: 125891399, alas2 (125891684), alas1 (125892309).
(2) 5-Aminolevulinate <=> Porphobilinogen. 2 5-Aminolevulinate <=> Porphobilinogen + 2 H2O (R00036, EC 4.2.1.24). Catalysed by porphobilinogen synthase: alad (125906211).
(3) Porphobilinogen <=> Hydroxymethylbilane. 4 Porphobilinogen + H2O <=> Hydroxymethylbilane + 4 Ammonia (R00084, EC 2.5.1.61). Catalysed by hydroxymethylbilane synthase: 125889178.
(4) Hydroxymethylbilane <=> Uroporphyrinogen III. Hydroxymethylbilane <=> Uroporphyrinogen III + H2O (R03165, EC 4.2.1.75). Catalysed by uroporphyrinogen-III synthase: uros (125881147).
(5) Uroporphyrinogen III <=> Coproporphyrinogen III. Uroporphyrinogen III <=> Coproporphyrinogen III + 4 CO2 (R03197, EC 4.1.1.37). Catalysed by uroporphyrinogen decarboxylase: urod (125901953).
(6) Coproporphyrinogen III <=> Protoporphyrinogen IX. Coproporphyrinogen III + Oxygen <=> Protoporphyrinogen IX + 2 CO2 + 2 H2O (R03220, EC 1.3.3.3). Catalysed by coproporphyrinogen III oxidase: cpox (125896200).
(7) Protoporphyrinogen IX <=> Protoporphyrin. Protoporphyrinogen IX + 3 Oxygen <=> Protoporphyrin + 3 Hydrogen peroxide (R03222, EC 1.3.3.4). Catalysed by protoporphyrinogen/coproporphyrinogen III oxidase: ppox (125892862).
(8) Protoporphyrin <=> Heme. Protoporphyrin + Fe2+ <=> Heme + 2 H+ (R00310, EC 4.98.1.1). Catalysed by protoporphyrin/coproporphyrin ferrochelatase: fech (125905560).

NAD biosynthesis, tryptophan => quinolinate => NAD (module M00912, complete in this genome)
(1) L-Tryptophan <=> L-Formylkynurenine. L-Tryptophan + Oxygen <=> L-Formylkynurenine (R00678, EC 1.13.11.11, 1.13.11.52). Catalysed by tryptophan 2,3-dioxygenase: tdo2a (125894034); indoleamine 2,3-dioxygenase: ido1 (125890312), 125903634.
(2) L-Formylkynurenine <=> L-Kynurenine. L-Formylkynurenine + H2O <=> Formate + L-Kynurenine (R01959, EC 3.5.1.9). Catalysed by arylformamidase: afmid (125886032).
(3) L-Kynurenine <=> 3-Hydroxy-L-kynurenine. L-Kynurenine + Oxygen + NADPH + H+ <=> 3-Hydroxy-L-kynurenine + NADP+ + H2O (R01960, EC 1.14.13.9). Catalysed by kynurenine 3-monooxygenase: 125904091.
(4) 3-Hydroxy-L-kynurenine <=> 3-Hydroxyanthranilate. 3-Hydroxy-L-kynurenine + H2O <=> 3-Hydroxyanthranilate + L-Alanine (R02668, EC 3.7.1.3). Catalysed by kynureninase: kynu (125884887).
(5) 3-Hydroxyanthranilate <=> 2-Amino-3-carboxymuconate semialdehyde. 3-Hydroxyanthranilate + Oxygen <=> 2-Amino-3-carboxymuconate semialdehyde (R02665, EC 1.13.11.6). Catalysed by 3-hydroxyanthranilate 3,4-dioxygenase: haao (125903183).
(6) 2-Amino-3-carboxymuconate semialdehyde <=> Quinolinate. Quinolinate + H2O <=> 2-Amino-3-carboxymuconate semialdehyde (R04293). Non-enzymatic.
(7) Quinolinate <=> Nicotinate D-ribonucleotide. Nicotinate D-ribonucleotide + Diphosphate + CO2 <=> Quinolinate + 5-Phospho-alpha-D-ribose 1-diphosphate (R03348, EC 2.4.2.19). Catalysed by nicotinate-nucleotide pyrophosphorylase (carboxylating): 125885766.
(8) Nicotinate D-ribonucleotide <=> Deamino-NAD+. ATP + Nicotinate D-ribonucleotide <=> Diphosphate + Deamino-NAD+ (R03005, EC 2.7.7.1, 2.7.7.18). Catalysed by nicotinamide mononucleotide adenylyltransferase: nmnat1 (125891675), 125902032, nmnat2 (125902877).
(9) Deamino-NAD+ <=> NAD+. ATP + Deamino-NAD+ + L-Glutamine + H2O <=> AMP + Diphosphate + NAD+ + L-Glutamate (R00257, EC 6.3.5.1). Catalysed by NAD+ synthase (glutamine-hydrolysing): nadsyn1 (125879696).

Ubiquinone biosynthesis, eukaryotes, 4-hydroxybenzoate + polyprenyl-PP => ubiquinone (module M00128, complete in this genome)
(1) 4-Hydroxybenzoate + all-trans-Polyprenyl diphosphate <=> 4-Hydroxy-3-polyprenylbenzoate. all-trans-Polyprenyl diphosphate + 4-Hydroxybenzoate <=> 4-Hydroxy-3-polyprenylbenzoate + Diphosphate (R05000, EC 2.5.1.39). Catalysed by 4-hydroxybenzoate polyprenyltransferase: coq2 (125890039).
(2) 4-Hydroxy-3-polyprenylbenzoate <=> 3,4-Dihydroxy-5-polyprenylbenzoate. 4-Hydroxy-3-polyprenylbenzoate + 2 Reduced [2Fe-2S] ferredoxin + Oxygen + 2 H+ <=> 3,4-Dihydroxy-5-polyprenylbenzoate + 2 Oxidized [2Fe-2S] ferredoxin + H2O (R08770, EC 1.14.15.45). Catalysed by 4-hydroxy-3-polyprenylbenzoate 5-hydroxylase / 2-methoxy-6-polyprenylphenol 4-hydroxylase: coq6 (125901098).
(3) 3,4-Dihydroxy-5-polyprenylbenzoate <=> 3-Methoxy-4-hydroxy-5-polyprenylbenzoate. 3,4-Dihydroxy-5-polyprenylbenzoate + S-Adenosyl-L-methionine <=> 3-Methoxy-4-hydroxy-5-polyprenylbenzoate + S-Adenosyl-L-homocysteine (R08771, EC 2.1.1.114). Catalysed by polyprenyldihydroxybenzoate methyltransferase / 3-demethylubiquinol 3-O-methyltransferase: coq3 (125893781).
(4) 3-Methoxy-4-hydroxy-5-polyprenylbenzoate <=> 2-Polyprenyl-6-methoxyphenol. 3-Methoxy-4-hydroxy-5-polyprenylbenzoate <=> 2-Polyprenyl-6-methoxyphenol + CO2 (R08772, EC 4.1.1.130). Catalysed by 4-hydroxy-3-methoxy-5-polyprenylbenzoate decarboxylase: coq4 (125906291).
(5) 2-Polyprenyl-6-methoxyphenol <=> 2-Methoxy-6-all-trans-polyprenyl-1,4-benzoquinol. 2-Polyprenyl-6-methoxyphenol + 2 Reduced [2Fe-2S] ferredoxin + Oxygen + 2 H+ <=> 2-Methoxy-6-all-trans-polyprenyl-1,4-benzoquinol + 2 Oxidized [2Fe-2S] ferredoxin + H2O (R13426, EC 1.14.15.46). Catalysed by 4-hydroxy-3-polyprenylbenzoate 5-hydroxylase / 2-methoxy-6-polyprenylphenol 4-hydroxylase: coq6.
(6) 2-Methoxy-6-all-trans-polyprenyl-1,4-benzoquinol <=> 5-Methoxy-2-methyl-3-(all-trans-polyprenyl)benzene-1,4-diol. S-Adenosyl-L-methionine + 2-Methoxy-6-all-trans-polyprenyl-1,4-benzoquinol <=> S-Adenosyl-L-homocysteine + 5-Methoxy-2-methyl-3-(all-trans-polyprenyl)benzene-1,4-diol (R09737, EC 2.1.1.201). Catalysed by 2-methoxy-6-polyprenyl-1,4-benzoquinol methylase: coq5 (125890129).
(7) 5-Methoxy-2-methyl-3-(all-trans-polyprenyl)benzene-1,4-diol => 2-Polyprenyl-3-methyl-6-methoxy-1,4-benzoquinone. Reaction R13456. No gene is listed for this step.
(8) 2-Polyprenyl-3-methyl-6-methoxy-1,4-benzoquinone <=> 2-Polyprenyl-3-methyl-5-hydroxy-6-methoxy-1,4-benzoquinone. 2-Polyprenyl-3-methyl-6-methoxy-1,4-benzoquinone + NADH + Oxygen <=> 2-Polyprenyl-3-methyl-5-hydroxy-6-methoxy-1,4-benzoquinone + NAD+ + H2O (R13408, EC 1.14.13.253). Catalysed by 3-demethoxyubiquinone 3-hydroxylase (NADH): coq7 (125886086).
(9) 2-Polyprenyl-3-methyl-5-hydroxy-6-methoxy-1,4-benzoquinone <=> Ubiquinone. 2-Polyprenyl-3-methyl-5-hydroxy-6-methoxy-1,4-benzoquinone + S-Adenosyl-L-methionine <=> Ubiquinone + S-Adenosyl-L-homocysteine (R08781, EC 2.1.1.64). Catalysed by polyprenyldihydroxybenzoate methyltransferase / 3-demethylubiquinol 3-O-methyltransferase: coq3.

Tryptophan metabolism, tryptophan => kynurenine => 2-aminomuconate (module M00038, complete in this genome)
(1) L-Tryptophan <=> L-Formylkynurenine. Reaction R00678 (tdo2a, ido1, 125903634), as in step 1 of module M00912.
(2) L-Formylkynurenine <=> L-Kynurenine. Reaction R01959 (afmid), as in step 2 of module M00912.
(3) L-Kynurenine <=> 3-Hydroxy-L-kynurenine. Reaction R01960 (125904091), as in step 3 of module M00912.
(4) 3-Hydroxy-L-kynurenine <=> 3-Hydroxyanthranilate. Reaction R02668 (kynu), as in step 4 of module M00912.
(5) 3-Hydroxyanthranilate <=> 2-Amino-3-carboxymuconate semialdehyde. Reaction R02665 (haao), as in step 5 of module M00912.
(6) 2-Amino-3-carboxymuconate semialdehyde <=> 2-Aminomuconate semialdehyde. 2-Amino-3-carboxymuconate semialdehyde <=> 2-Aminomuconate semialdehyde + CO2 (R04323, EC 4.1.1.45). Catalysed by aminocarboxymuconate-semialdehyde decarboxylase: acmsd (125900048).
(7) 2-Aminomuconate semialdehyde <=> 2-Aminomuconate. 2-Aminomuconate semialdehyde + NAD+ + H2O <=> 2-Aminomuconate + H+ + NADH (R03889, EC 1.2.1.32). Catalysed by aminomuconate-semialdehyde dehydrogenase: aldh8a1 (125896545).

C5 isoprenoid biosynthesis, mevalonate pathway (module M00095, complete in this genome)
(1) Acetyl-CoA <=> Acetoacetyl-CoA. Reaction R00238 (acat2, acat1, acaa2, hadhb, acaa1), as in step 28 of module M00087.
(2) Acetoacetyl-CoA + Acetyl-CoA <=> (S)-3-Hydroxy-3-methylglutaryl-CoA. (S)-3-Hydroxy-3-methylglutaryl-CoA + CoA <=> Acetyl-CoA + H2O + Acetoacetyl-CoA (R01978, EC 2.3.3.10). Catalysed by hydroxymethylglutaryl-CoA synthase: hmgcs1 (125905821).
(3) (S)-3-Hydroxy-3-methylglutaryl-CoA <=> (R)-Mevalonate. (R)-Mevalonate + CoA + 2 NADP+ <=> (S)-3-Hydroxy-3-methylglutaryl-CoA + 2 NADPH + 2 H+ (R02082, EC 1.1.1.34). Catalysed by hydroxymethylglutaryl-CoA reductase (NADPH): 125878674, hmgcra (125890946).
(4) (R)-Mevalonate <=> (R)-5-Phosphomevalonate. ATP + (R)-Mevalonate <=> ADP + (R)-5-Phosphomevalonate (R02245, EC 2.7.1.36). Catalysed by mevalonate kinase: mvk (125889873).
(5) (R)-5-Phosphomevalonate <=> (R)-5-Diphosphomevalonate. ATP + (R)-5-Phosphomevalonate <=> ADP + (R)-5-Diphosphomevalonate (R03245, EC 2.7.4.2). Catalysed by phosphomevalonate kinase: pmvk (125893953).
(6) (R)-5-Diphosphomevalonate <=> Isopentenyl diphosphate. ATP + (R)-5-Diphosphomevalonate <=> ADP + Orthophosphate + Isopentenyl diphosphate + CO2 (R01121, EC 4.1.1.33). Catalysed by diphosphomevalonate decarboxylase: mvda (125882006).
(7) Isopentenyl diphosphate <=> Dimethylallyl diphosphate (R01123, EC 5.3.3.2). Catalysed by isopentenyl-diphosphate Delta-isomerase: idi1 (125881635).

Purine degradation, xanthine => urea (module M00546, complete in this genome)
(1) Xanthine <=> Urate. Reaction R02103 (xdh), as in step 7 of module M00958. Alternatively: Reaction R02107 (xdh), as in step 7 of module M00958.
(2) Urate <=> 5-Hydroxyisourate. Urate + Oxygen + H2O <=> 5-Hydroxyisourate + Hydrogen peroxide (R02106, EC 1.7.3.3). Catalysed by urate oxidase: uox (125896147).
(3) 5-Hydroxyisourate <=> 5-Hydroxy-2-oxo-4-ureido-2,5-dihydro-1H-imidazole-5-carboxylate. 5-Hydroxyisourate + H2O <=> 5-Hydroxy-2-oxo-4-ureido-2,5-dihydro-1H-imidazole-5-carboxylate (R06601, EC 3.5.2.17). Catalysed by 5-hydroxyisourate hydrolase: 125882177, 125886836.
(4) 5-Hydroxy-2-oxo-4-ureido-2,5-dihydro-1H-imidazole-5-carboxylate <=> (S)-Allantoin. 5-Hydroxy-2-oxo-4-ureido-2,5-dihydro-1H-imidazole-5-carboxylate <=> (S)-Allantoin + CO2 (R06604, EC 4.1.1.97). Catalysed by 2-oxo-4-hydroxy-4-carboxy-5-ureidoimidazoline decarboxylase: urad (125881841).
(5) (S)-Allantoin <=> Allantoate. (S)-Allantoin + H2O <=> Allantoate (R02425, EC 3.5.2.5). Catalysed by allantoinase: zgc:103559 (125896311).
(6) Allantoate <=> Urea. Allantoate + H2O <=> (S)-Ureidoglycolate + Urea (R02422, EC 3.5.3.4). Catalysed by allantoicase: allc (125897037).

Steroid hormone biosynthesis, cholesterol => pregnenolone => progesterone (module M00107, complete in this genome)
(1) Cholesterol <=> 20alpha-Hydroxycholesterol. Cholesterol + Oxygen + 2 H+ + 2 Reduced adrenal ferredoxin <=> 20alpha-Hydroxycholesterol + H2O + 2 Oxidized adrenal ferredoxin (R01454, EC 1.14.15.6). Catalysed by cholesterol monooxygenase (side-chain-cleaving): 125887090.
(2) 20alpha-Hydroxycholesterol <=> 20alpha,22beta-Dihydroxycholesterol. 20alpha-Hydroxycholesterol + Oxygen + 2 Reduced adrenal ferredoxin + 2 H+ <=> 20alpha,22beta-Dihydroxycholesterol + H2O + 2 Oxidized adrenal ferredoxin (R04854, EC 1.14.15.6). Catalysed by cholesterol monooxygenase (side-chain-cleaving): 125887090.
(3) From the substrate of step 1: Cholesterol <=> 22(R)-Hydroxycholesterol. Cholesterol + Oxygen + 2 Reduced adrenal ferredoxin + 2 H+ <=> 22(R)-Hydroxycholesterol + H2O + 2 Oxidized adrenal ferredoxin (R02723, EC 1.14.15.6). Catalysed by cholesterol monooxygenase (side-chain-cleaving): 125887090.
(4) 22(R)-Hydroxycholesterol <=> 20alpha,22beta-Dihydroxycholesterol. 22(R)-Hydroxycholesterol + Oxygen + 2 Reduced adrenal ferredoxin + 2 H+ <=> 20alpha,22beta-Dihydroxycholesterol + H2O + 2 Oxidized adrenal ferredoxin (R04855, EC 1.14.15.6). Catalysed by cholesterol monooxygenase (side-chain-cleaving): 125887090.
(5) 20alpha,22beta-Dihydroxycholesterol <=> Pregnenolone. 20alpha,22beta-Dihydroxycholesterol + Oxygen + 2 Reduced adrenal ferredoxin + 2 H+ <=> 4-Methylpentanal + Pregnenolone + 2 H2O + 2 Oxidized adrenal ferredoxin (R03933, EC 1.14.15.6). Catalysed by cholesterol monooxygenase (side-chain-cleaving): 125887090.
(6) Pregnenolone <=> Progesterone. Pregnenolone + NAD+ <=> Progesterone + NADH + H+ (R02216, EC 1.1.1.145, 5.3.3.1). Catalysed by 3beta-hydroxy-Delta5-steroid dehydrogenase / steroid Delta-isomerase: hsd3b1 (125900207).

Pyrimidine degradation, uracil => beta-alanine, thymine => 3-aminoisobutanoate (module M00046, complete in this genome)
(1) Uracil <=> 5,6-Dihydrouracil. 5,6-Dihydrouracil + NADP+ <=> Uracil + NADPH + H+ (R00978, EC 1.3.1.2). Catalysed by dihydropyrimidine dehydrogenase (NADP+): dpydb (125902709).
(2) 5,6-Dihydrouracil <=> 3-Ureidopropionate. 5,6-Dihydrouracil + H2O <=> 3-Ureidopropionate (R02269, EC 3.5.2.2). Catalysed by dihydropyrimidinase: dpys (125893683).
(3) 3-Ureidopropionate <=> beta-Alanine. 3-Ureidopropionate + H2O <=> beta-Alanine + CO2 + Ammonia (R00905, EC 3.5.1.6). Catalysed by beta-ureidopropionase: upb1 (125889718).
(4) New starting compound: Thymine <=> (R)-5,6-Dihydrothymine. (R)-5,6-Dihydrothymine + NADP+ <=> Thymine + NADPH + H+ (R01415, EC 1.3.1.2). Catalysed by dihydropyrimidine dehydrogenase (NADP+): dpydb.
(5) (R)-5,6-Dihydrothymine <=> (R)-3-Ureidoisobutyrate. (R)-5,6-Dihydrothymine + H2O <=> (R)-3-Ureidoisobutyrate (R03055, EC 3.5.2.2). Catalysed by dihydropyrimidinase: dpys.
(6) (R)-3-Ureidoisobutyrate <=> (R)-3-Amino-2-methylpropanoate. (R)-3-Ureidoisobutyrate + H2O <=> (R)-3-Amino-2-methylpropanoate + CO2 + Ammonia (R04666, EC 3.5.1.6). Catalysed by beta-ureidopropionase: upb1.

Tyrosine degradation, tyrosine => homogentisate (module M00044, complete in this genome)
(1) L-Tyrosine <=> 3-(4-Hydroxyphenyl)pyruvate. L-Tyrosine + 2-Oxoglutarate <=> 3-(4-Hydroxyphenyl)pyruvate + L-Glutamate (R00734, EC 2.6.1.1, 2.6.1.5). Catalysed by tyrosine aminotransferase: tat; aspartate aminotransferase, cytoplasmic: 125885351, got1l1 (125890577), got1 (125903773); aspartate aminotransferase, mitochondrial: got2b (125903100). Alternatively: L-Tyrosine + H2O + Oxygen <=> 3-(4-Hydroxyphenyl)pyruvate + Ammonia + Hydrogen peroxide (R00729, EC 1.4.3.2). Catalysed by L-amino-acid oxidase: 125883491, 125883492, il4i1 (125888255), 125890786.
(2) 3-(4-Hydroxyphenyl)pyruvate <=> Homogentisate. 3-(4-Hydroxyphenyl)pyruvate + Oxygen <=> Homogentisate + CO2 (R02521, EC 1.13.11.27). Catalysed by 4-hydroxyphenylpyruvate dioxygenase: hpdb (125890302), hpda (125898361).
(3) Homogentisate <=> 4-Maleylacetoacetate. Homogentisate + Oxygen <=> 4-Maleylacetoacetate (R02519, EC 1.13.11.5). Catalysed by homogentisate 1,2-dioxygenase: hgd (125881585).
(4) 4-Maleylacetoacetate <=> 4-Fumarylacetoacetate (R03181, EC 5.2.1.2). Catalysed by maleylacetoacetate isomerase: gstz1 (125900612).
(5) 4-Fumarylacetoacetate <=> Acetoacetate + Fumarate. Acetoacetate + Fumarate <=> 4-Fumarylacetoacetate + H2O (R01364, EC 3.7.1.2). Catalysed by fumarylacetoacetase: fah (125905301).

Tetrahydrobiopterin biosynthesis, GTP => BH4 (module M00842, complete in this genome)
(1) GTP <=> Formamidopyrimidine nucleoside triphosphate. GTP + H2O <=> Formamidopyrimidine nucleoside triphosphate (R00428, EC 3.5.4.16). Catalysed by GTP cyclohydrolase IA: gch2 (125881156), gch1 (125882619), 125895779.
(2) Formamidopyrimidine nucleoside triphosphate <=> 2,5-Diaminopyrimidine nucleoside triphosphate. Formamidopyrimidine nucleoside triphosphate + H2O <=> 2,5-Diaminopyrimidine nucleoside triphosphate + Formate (R05046, EC 3.5.4.16). Catalysed by GTP cyclohydrolase IA: gch2, gch1, 125895779.
(3) 2,5-Diaminopyrimidine nucleoside triphosphate <=> 2,5-Diamino-6-(5'-triphosphoryl-3',4'-trihydroxy-2'-oxopentyl)-amino-4-oxopyrimidine (R05048, EC 3.5.4.16). Catalysed by GTP cyclohydrolase IA: gch2, gch1, 125895779.
(4) 2,5-Diamino-6-(5'-triphosphoryl-3',4'-trihydroxy-2'-oxopentyl)-amino-4-oxopyrimidine <=> 7,8-Dihydroneopterin 3'-triphosphate. 7,8-Dihydroneopterin 3'-triphosphate + H2O <=> 2,5-Diamino-6-(5'-triphosphoryl-3',4'-trihydroxy-2'-oxopentyl)-amino-4-oxopyrimidine (R04639, EC 3.5.4.16). Catalysed by GTP cyclohydrolase IA: gch2, gch1, 125895779.
(5) 7,8-Dihydroneopterin 3'-triphosphate <=> 6-Pyruvoyltetrahydropterin. 7,8-Dihydroneopterin 3'-triphosphate <=> 6-Pyruvoyltetrahydropterin + Triphosphate (R04286, EC 4.2.3.12). Catalysed by 6-pyruvoyltetrahydropterin/6-carboxytetrahydropterin synthase: pts (125881026).
(6) 6-Pyruvoyltetrahydropterin <=> Tetrahydrobiopterin. Tetrahydrobiopterin + 2 NADP+ <=> 6-Pyruvoyltetrahydropterin + 2 NADPH + 2 H+ (R08208, EC 1.1.1.153). Catalysed by sepiapterin reductase: spra (125905860).

Pyrimidine deoxyribonucleotide biosynthesis, UDP => dTTP (module M00938, complete in this genome)
(1) UDP <=> dUDP. Reaction R02018 (125889283, 125898128, 125897177, 125897495, rrm2b), as in step 7 of module M00053.
(2) dUDP <=> dUTP. Reaction R02331 (nme3, nme4, 125879643, 125880899, nme7, nme6, ak9), as in step 8 of module M00053.
(3) dUTP <=> dUMP. dUTP + H2O <=> dUMP + Diphosphate (R02100, EC 3.6.1.23). Catalysed by dUTP diphosphatase: dut (125898870).
(4) dUMP <=> dTMP. dUMP + 5,10-Methylenetetrahydrofolate <=> Dihydrofolate + dTMP (R02101, EC 2.1.1.45). Catalysed by thymidylate synthase: tyms (125881928).
(5) dTMP <=> dTDP. ATP + dTMP <=> ADP + dTDP (R02094, EC 2.7.4.9). Catalysed by dTMP kinase: dtymk (125896314).
(6) dTDP <=> dTTP. ATP + dTDP <=> ADP + dTTP (R02093, EC 2.7.4.6). Catalysed by nucleoside-diphosphate kinase: nme3, nme4, 125879643, 125880899, nme7, nme6; adenylate/nucleoside-diphosphate kinase: ak9.

CMP-Neu5Ac/Neu5Gc biosynthesis, animals, UDP-GlcNAc => CMP-Neu5Ac => CMP-Neu5Gc (module M00955, complete in this genome)
(1) UDP-N-acetyl-alpha-D-glucosamine <=> N-Acetyl-D-mannosamine. UDP-N-acetyl-alpha-D-glucosamine + H2O <=> N-Acetyl-D-mannosamine + UDP (R00414, EC 3.2.1.183). Catalysed by bifunctional UDP-N-acetylglucosamine 2-epimerase / N-acetylmannosamine kinase: gne (125885912).
(2) N-Acetyl-D-mannosamine <=> N-Acetyl-D-mannosamine 6-phosphate. ATP + N-Acetyl-D-mannosamine <=> ADP + N-Acetyl-D-mannosamine 6-phosphate (R02705, EC 2.7.1.60). Catalysed by bifunctional UDP-N-acetylglucosamine 2-epimerase / N-acetylmannosamine kinase: gne.
(3) N-Acetyl-D-mannosamine 6-phosphate <=> N-Acetylneuraminate 9-phosphate. N-Acetylneuraminate 9-phosphate + Orthophosphate <=> N-Acetyl-D-mannosamine 6-phosphate + Phosphoenolpyruvate + H2O (R04435, EC 2.5.1.56, 2.5.1.57). Catalysed by sialic acid synthase: nansa (125885917).
(4) N-Acetylneuraminate 9-phosphate <=> N-Acetylneuraminate. N-Acetylneuraminate 9-phosphate + H2O <=> N-Acetylneuraminate + Orthophosphate (R01805, EC 3.1.3.29). Catalysed by N-acylneuraminate-9-phosphatase: 125903695.
(5) N-Acetylneuraminate <=> CMP-N-acetylneuraminate. CTP + N-Acetylneuraminate <=> Diphosphate + CMP-N-acetylneuraminate (R01117, EC 2.7.7.43). Catalysed by N-acylneuraminate/3-deoxy-D-glycero-D-galacto-nononate cytidylyltransferase: cmasa (125884435).
(6) CMP-N-acetylneuraminate <=> CMP-N-glycoloylneuraminate. CMP-N-acetylneuraminate + 2 Ferrocytochrome b5 + Oxygen + 2 H+ <=> CMP-N-glycoloylneuraminate + 2 Ferricytochrome b5 + H2O (R01115, EC 1.14.18.2). Catalysed by CMP-N-acetylneuraminate monooxygenase: cmah (125883209).

Urea cycle (module M00029, complete in this genome)
(1) Ammonia <=> Carbamoyl phosphate. 2 ATP + Ammonia + CO2 + H2O <=> 2 ADP + Orthophosphate + Carbamoyl phosphate (R00149, EC 6.3.4.16). Catalysed by carbamoyl-phosphate synthase (ammonia): cps1 (125899448).
(2) Carbamoyl phosphate + L-Ornithine <=> L-Citrulline. Carbamoyl phosphate + L-Ornithine <=> Orthophosphate + L-Citrulline (R01398, EC 2.1.3.3). Catalysed by ornithine carbamoyltransferase: otc (125899889).
(3) L-Citrulline + L-Aspartate <=> N-(L-Arginino)succinate. ATP + L-Citrulline + L-Aspartate <=> AMP + Diphosphate + N-(L-Arginino)succinate (R01954, EC 6.3.4.5). Catalysed by argininosuccinate synthase: ass1 (125905713).
(4) N-(L-Arginino)succinate <=> L-Arginine + Fumarate. N-(L-Arginino)succinate <=> Fumarate + L-Arginine (R01086, EC 4.3.2.1). Catalysed by argininosuccinate lyase: asl (125898467).
(5) L-Arginine <=> L-Ornithine + Urea. L-Arginine + H2O <=> L-Ornithine + Urea (R00551, EC 3.5.3.1). Catalysed by arginase: arg1 (125881358), arg2 (125901330).

Guanine ribonucleotide biosynthesis, IMP => GDP,GTP (module M00050, complete in this genome)
(1) IMP <=> Xanthosine 5'-phosphate. IMP + NAD+ + H2O <=> Xanthosine 5'-phosphate + NADH + H+ (R01130, EC 1.1.1.205). Catalysed by IMP dehydrogenase: impdh1b (125883059), impdh1a (125887356), impdh2 (125891122).
